A KEGG organism pathway
Organism: Vespa velutina (Asian hornet) (Eukaryotes > Animals > Insects > Hymenoptera)
Genes are placed on KEGG's reference pathway by orthology. The organism may not use every step.

Reaction sequence 1:
(1) ADP => dADP. dADP + Thioredoxin disulfide + H2O <=> Thioredoxin + ADP (R02017, EC 1.17.4.1). Catalysed by ribonucleoside-diphosphate reductase subunit M1: RnrL (124953016), 124954013; ribonucleoside-diphosphate reductase subunit M2: RnrS (124953393).
(2) dADP <=> dATP. ATP + dADP <=> ADP + dATP (R01137, EC 2.7.4.6). Catalysed by nucleoside-diphosphate kinase: awd (124951797), nmdyn-D6 (124952617).
(3) New starting compound: GDP => dGDP. dGDP + Thioredoxin disulfide + H2O <=> GDP + Thioredoxin (R02019, EC 1.17.4.1). Catalysed by ribonucleoside-diphosphate reductase subunit M1: RnrL, 124954013; ribonucleoside-diphosphate reductase subunit M2: RnrS.
(4) dGDP <=> dGTP. ATP + dGDP <=> ADP + dGTP (R01857, EC 2.7.4.6). Catalysed by nucleoside-diphosphate kinase: awd, nmdyn-D6.
(5) New starting compound: CDP => dCDP. dCDP + Thioredoxin disulfide + H2O <=> Thioredoxin + CDP (R02024, EC 1.17.4.1). Catalysed by ribonucleoside-diphosphate reductase subunit M1: RnrL, 124954013; ribonucleoside-diphosphate reductase subunit M2: RnrS.
(6) dCDP <=> dCTP. ATP + dCDP <=> ADP + dCTP (R02326, EC 2.7.4.6). Catalysed by nucleoside-diphosphate kinase: awd, nmdyn-D6.
(7) New starting compound: UDP <=> dUDP. dUDP + Thioredoxin disulfide + H2O <=> Thioredoxin + UDP (R02018, EC 1.17.4.1). Catalysed by ribonucleoside-diphosphate reductase subunit M1: RnrL, 124954013; ribonucleoside-diphosphate reductase subunit M2: RnrS.
(8) dUDP <=> dUTP. ATP + dUDP <=> ADP + dUTP (R02331, EC 2.7.4.6). Catalysed by nucleoside-diphosphate kinase: awd, nmdyn-D6.

Reaction sequence 2:
(1) AMP => IMP. AMP + H2O <=> IMP + Ammonia (R00181, EC 3.5.4.6). Catalysed by AMP deaminase: AMPdeam (124955498).
(2) IMP => Inosine. IMP + H2O <=> Inosine + Orthophosphate (R01126, EC 3.1.3.5). Catalysed by 5'-nucleotidase: Nt5b (124947459); 5'-nucleotidase: 124949031.
(3) From the substrate of step 1: AMP => Adenosine. AMP + H2O <=> Adenosine + Orthophosphate (R00183, EC 3.1.3.5). Catalysed by 5'-nucleotidase: Nt5b; 5'-nucleotidase: 124949031.
(4) Adenosine => Inosine. Adenosine + H2O <=> Inosine + Ammonia (R01560, EC 3.5.4.4). Catalysed by adenosine deaminase CECR1: 124953472.
(5) Inosine <=> Hypoxanthine. Inosine + Orthophosphate <=> Hypoxanthine + alpha-D-Ribose 1-phosphate (R01863, EC 2.4.2.1). Catalysed by purine-nucleoside phosphorylase: 124953452.
(6) Hypoxanthine => Xanthine. Hypoxanthine + NAD+ + H2O <=> Xanthine + NADH + H+ (R01768, EC 1.17.1.4). Catalysed by xanthine dehydrogenase/oxidase: 124950329, ry (124954614). Alternatively: Hypoxanthine + Oxygen + H2O <=> Xanthine + Hydrogen peroxide (R01769, EC 1.17.3.2). Catalysed by xanthine dehydrogenase/oxidase: 124950329, ry.
(7) Xanthine => Urate. Xanthine + NAD+ + H2O <=> Urate + NADH + H+ (R02103, EC 1.17.1.4). Catalysed by xanthine dehydrogenase/oxidase: 124950329, ry. Alternatively: Xanthine + H2O + Oxygen <=> Urate + Hydrogen peroxide (R02107, EC 1.17.3.2). Catalysed by xanthine dehydrogenase/oxidase: 124950329, ry.

Reaction sequence 3:
(1) IMP => Xanthosine 5'-phosphate. IMP + NAD+ + H2O <=> Xanthosine 5'-phosphate + NADH + H+ (R01130, EC 1.1.1.205). Catalysed by IMP dehydrogenase: ras (124956512).
(2) Xanthosine 5'-phosphate => GMP. ATP + Xanthosine 5'-phosphate + Ammonia <=> AMP + Diphosphate + GMP (R01230, EC 6.3.5.2). Catalysed by GMP synthase (glutamine-hydrolysing): bur (124947052). Alternatively: ATP + Xanthosine 5'-phosphate + L-Glutamine + H2O <=> AMP + Diphosphate + GMP + L-Glutamate (R01231, EC 6.3.5.2). Catalysed by GMP synthase (glutamine-hydrolysing): bur.
(3) GMP <=> GDP. ATP + GMP <=> ADP + GDP (R00332, EC 2.7.4.8). Catalysed by guanylate kinase: 124956290.
(4) GDP <=> GTP. ATP + GDP <=> ADP + GTP (R00330, EC 2.7.4.6). Catalysed by nucleoside-diphosphate kinase: awd, nmdyn-D6.

Reaction sequence 4:
(1) UMP <=> UDP. ATP + UMP <=> ADP + UDP (R00158, EC 2.7.4.14). Catalysed by UMP-CMP kinase: Dak1 (124954418).
(2) UDP <=> UTP. ATP + UDP <=> ADP + UTP (R00156, EC 2.7.4.6). Catalysed by nucleoside-diphosphate kinase: awd, nmdyn-D6.
(3) UTP => CTP. ATP + UTP + Ammonia <=> ADP + Orthophosphate + CTP (R00571, EC 6.3.4.2). Catalysed by CTP synthase: Ctps (124947234). Alternatively: ATP + UTP + L-Glutamine + H2O <=> ADP + Orthophosphate + CTP + L-Glutamate (R00573, EC 6.3.4.2). Catalysed by CTP synthase: Ctps.
(4) CTP <=> CDP. ATP + CDP <=> ADP + CTP (R00570, EC 2.7.4.6). Catalysed by nucleoside-diphosphate kinase: awd, nmdyn-D6.

Reaction sequence 5:
(1) IMP => N6-(1,2-Dicarboxyethyl)-AMP. GTP + IMP + L-Aspartate <=> GDP + Orthophosphate + N6-(1,2-Dicarboxyethyl)-AMP (R01135, EC 6.3.4.4). Catalysed by adenylosuccinate synthase: Adss (124949527).
(2) N6-(1,2-Dicarboxyethyl)-AMP => AMP. N6-(1,2-Dicarboxyethyl)-AMP <=> Fumarate + AMP (R01083, EC 4.3.2.2). Catalysed by adenylosuccinate lyase: Adsl (124948707).
(3) AMP <=> ADP. ATP + AMP <=> 2 ADP (R00127, EC 2.7.4.3). Catalysed by adenylate kinase: Ak1 (124948764), 124949660, Ak2 (124955747), 124957676; adenylate kinase: Ak6 (124954281).
(4) ADP <=> ATP. ATP + NDP <=> ADP + Nucleoside triphosphate (R00331, EC 2.7.4.6). Catalysed by nucleoside-diphosphate kinase: awd, nmdyn-D6.

Reaction sequence 6:
(1) GMP => Guanosine. GMP + H2O <=> Guanosine + Orthophosphate (R01227, EC 3.1.3.5). Catalysed by 5'-nucleotidase: Nt5b; 5'-nucleotidase: 124949031.
(2) Guanosine <=> Guanine. Guanosine + Orthophosphate <=> Guanine + alpha-D-Ribose 1-phosphate (R02147, EC 2.4.2.1). Catalysed by purine-nucleoside phosphorylase: 124953452.
(3) Guanine => Xanthine. Guanine + H2O <=> Xanthine + Ammonia (R01676, EC 3.5.4.3). Catalysed by guanine deaminase: DhpD (124951208).
(4) Xanthine => Urate. Reaction R02103 (124950329, ry), as in step 7 of reaction sequence 2. Alternatively: Reaction R02107 (124950329, ry), as in step 7 of reaction sequence 2.

Reaction sequence 7 (genes listed for only part of it):
(1) UDP <=> dUDP. Reaction R02018 (RnrL, 124954013, RnrS), as in step 7 of reaction sequence 1.
(2) dUDP <=> dUTP. Reaction R02331 (awd, nmdyn-D6), as in step 8 of reaction sequence 1.
(3) dUTP => dUMP. Reaction R02100. No gene is listed for this step.
(4) dUMP => dTMP. dUMP + 5,10-Methylenetetrahydrofolate <=> Dihydrofolate + dTMP (R02101, EC 2.1.1.45). Catalysed by thymidylate synthase: Ts (124957253).
(5) dTMP => dTDP. ATP + dTMP <=> ADP + dTDP (R02094, EC 2.7.4.9). Catalysed by dTMP kinase: 124949674.
(6) dTDP <=> dTTP. ATP + dTDP <=> ADP + dTTP (R02093, EC 2.7.4.6). Catalysed by nucleoside-diphosphate kinase: awd, nmdyn-D6.

Further reactions:
Adenine <=> AMP. AMP + Diphosphate <=> Adenine + 5-Phospho-alpha-D-ribose 1-diphosphate (R00190, EC 2.4.2.7). Catalysed by adenine phosphoribosyltransferase: Aprt (124949383).
GDP => GMP. GDP + H2O <=> GMP + Orthophosphate (R00328, EC 3.6.1.6). Catalysed by ectonucleoside triphosphate diphosphohydrolase 5/6: 124951451; soluble calcium-activated nucleotidase 1: 124946816.
GMP => IMP. IMP + Ammonia + NADP+ <=> GMP + NADPH + H+ (R01134, EC 1.7.1.7). Catalysed by GMP reductase: 124947774.
Deoxyguanosine => dGMP. ATP + Deoxyguanosine <=> ADP + dGMP (R01967, EC 2.7.1.145). Catalysed by deoxynucleoside kinase: 124950789, dnk (124950790).
dGMP => Deoxyguanosine. dGMP + H2O <=> Deoxyguanosine + Orthophosphate (R01968, EC 3.1.3.5, 3.1.3.89). Catalysed by 5'-nucleotidase: Nt5b; 5'-deoxynucleotidase: 124946699; 5'-nucleotidase: 124949031.
Deoxyguanosine <=> Guanine. Deoxyguanosine + Orthophosphate <=> Guanine + 2-Deoxy-D-ribose 1-phosphate (R01969, EC 2.4.2.1). Catalysed by purine-nucleoside phosphorylase: 124953452.
dGMP <=> dGDP. ATP + dGMP <=> ADP + dGDP (R02090, EC 2.7.4.8). Catalysed by guanylate kinase: 124956290.
UMP => Uridine. UMP + H2O <=> Uridine + Orthophosphate (R00963, EC 3.1.3.5). Catalysed by 5'-nucleotidase: Nt5b; 5'-nucleotidase: 124949031.
Uridine => UMP. ATP + Uridine <=> ADP + UMP (R00964, EC 2.7.1.48). Catalysed by uridine kinase: l(2)k01209 (124953647), Uck (124955994).
Uridine => UMP. GTP + Uridine <=> GDP + UMP (R00968, EC 2.7.1.48). Catalysed by uridine kinase: l(2)k01209, Uck.
Uridine <=> Uracil. Uridine + Orthophosphate <=> Uracil + alpha-D-Ribose 1-phosphate (R01876, EC 2.4.2.3). Catalysed by uridine phosphorylase: 124953798.
CMP => Cytidine. CMP + H2O <=> Cytidine + Orthophosphate (R00511, EC 3.1.3.5, 3.1.3.91). Catalysed by 5'-nucleotidase: Nt5b; 5'-nucleotidase: 124949031; 7-methylguanosine nucleotidase: cN-IIIB (124957834).
Cytidine => CMP. ATP + Cytidine <=> ADP + CMP (R00513, EC 2.7.1.48). Catalysed by uridine kinase: l(2)k01209, Uck.
CMP <=> CDP. ATP + CMP <=> ADP + CDP (R00512, EC 2.7.4.14). Catalysed by UMP-CMP kinase: Dak1.
Cytidine => CMP. GTP + Cytidine <=> GDP + CMP (R00517, EC 2.7.1.48). Catalysed by uridine kinase: l(2)k01209, Uck.
Cytidine => Uridine. Cytidine + H2O <=> Uridine + Ammonia (R01878, EC 3.5.4.5). Catalysed by cytidine deaminase: 124952701.
dCMP => dUMP. dCMP + H2O <=> dUMP + Ammonia (R01663, EC 3.5.4.12). Catalysed by dCMP deaminase: 124947311.
dUMP => dUDP. ATP + dUMP <=> ADP + dUDP (R02098, EC 2.7.4.9). Catalysed by dTMP kinase: 124949674.
dUMP => Deoxyuridine. dUMP + H2O <=> Deoxyuridine + Orthophosphate (R02102, EC 3.1.3.5, 3.1.3.89). Catalysed by 5'-nucleotidase: Nt5b; 5'-deoxynucleotidase: 124946699; 5'-nucleotidase: 124949031.
Deoxyuridine => dUMP. ATP + Deoxyuridine <=> ADP + dUMP (R02099, EC 2.7.1.145). Catalysed by deoxynucleoside kinase: 124950789, dnk.
dCMP => Deoxycytidine. dCMP + H2O <=> Deoxycytidine + Orthophosphate (R01664, EC 3.1.3.5, 3.1.3.89). Catalysed by 5'-nucleotidase: Nt5b; 5'-deoxynucleotidase: 124946699; 5'-nucleotidase: 124949031.
Deoxycytidine => dCMP. ATP + Deoxycytidine <=> ADP + dCMP (R01666, EC 2.7.1.145). Catalysed by deoxynucleoside kinase: 124950789, dnk.
dCMP <=> dCDP. ATP + dCMP <=> ADP + dCDP (R01665, EC 2.7.4.14). Catalysed by UMP-CMP kinase: Dak1.
Deoxycytidine => Deoxyuridine. Deoxycytidine + H2O <=> Deoxyuridine + Ammonia (R02485, EC 3.5.4.5). Catalysed by cytidine deaminase: 124952701.
dTMP => Thymidine. dTMP + H2O <=> Thymidine + Orthophosphate (R01569, EC 3.1.3.5, 3.1.3.89). Catalysed by 5'-nucleotidase: Nt5b; 5'-deoxynucleotidase: 124946699; 5'-nucleotidase: 124949031.
Thymidine => dTMP. ATP + Thymidine <=> ADP + dTMP (R01567, EC 2.7.1.145). Catalysed by deoxynucleoside kinase: 124950789, dnk.
Adenosine <=> AMP. ATP + Adenosine <=> ADP + AMP (R00185, EC 2.7.1.20). Catalysed by adenosine kinase: Adk2 (124951196).
Adenosine <=> Adenine. Adenosine + Orthophosphate <=> Adenine + alpha-D-Ribose 1-phosphate (R01561, EC 2.4.2.1). Catalysed by purine-nucleoside phosphorylase: 124953452.
Xanthosine 5'-phosphate => Xanthosine. Xanthosine 5'-phosphate + H2O <=> Xanthosine + Orthophosphate (R02719, EC 3.1.3.5). Catalysed by 5'-nucleotidase: Nt5b; 5'-nucleotidase: 124949031.
Xanthosine <=> Xanthine. Xanthosine + Orthophosphate <=> Xanthine + alpha-D-Ribose 1-phosphate (R02297, EC 2.4.2.1). Catalysed by purine-nucleoside phosphorylase: 124953452.
ATP => ADP. ATP + H2O <=> ADP + Orthophosphate (R00086, EC 3.6.1.15). Catalysed by nucleoside-triphosphatase: 124951419.
XTP => Xanthosine 5'-phosphate. XTP + H2O <=> Xanthosine 5'-phosphate + Diphosphate (R02720, EC 3.6.1.66). Catalysed by XTP/dITP diphosphohydrolase: 124952429.
dIDP <=> dITP. ATP + dIDP <=> ADP + dITP (R03530, EC 2.7.4.6). Catalysed by nucleoside-diphosphate kinase: awd, nmdyn-D6.
dITP => 2'-Deoxyinosine 5'-phosphate. dITP + H2O <=> 2'-Deoxyinosine 5'-phosphate + Diphosphate (R03531, EC 3.6.1.66). Catalysed by XTP/dITP diphosphohydrolase: 124952429.
2'-Deoxyinosine 5'-phosphate => Deoxyinosine. 2'-Deoxyinosine 5'-phosphate + H2O <=> Deoxyinosine + Orthophosphate (R12958, EC 3.1.3.5, 3.1.3.89). Catalysed by 5'-nucleotidase: Nt5b; 5'-deoxynucleotidase: 124946699; 5'-nucleotidase: 124949031.
Deoxyinosine <=> Hypoxanthine. Deoxyinosine + Orthophosphate <=> Hypoxanthine + 2-Deoxy-D-ribose 1-phosphate (R02748, EC 2.4.2.1). Catalysed by purine-nucleoside phosphorylase: 124953452.
IDP <=> ITP. ATP + IDP <=> ADP + ITP (R00722, EC 2.7.4.6). Catalysed by nucleoside-diphosphate kinase: awd, nmdyn-D6.
IDP => IMP. IDP + H2O <=> IMP + Orthophosphate (R00961, EC 3.6.1.6). Catalysed by ectonucleoside triphosphate diphosphohydrolase 5/6: 124951451; soluble calcium-activated nucleotidase 1: 124946816.
dAMP <=> dADP. ATP + dAMP <=> ADP + dADP (R01547, EC 2.7.4.3). Catalysed by adenylate kinase: Ak1, 124949660, Ak2, 124957676; adenylate kinase: Ak6.
dAMP => Deoxyadenosine. dAMP + H2O <=> Deoxyadenosine + Orthophosphate (R02088, EC 3.1.3.5, 3.1.3.89). Catalysed by 5'-nucleotidase: Nt5b; 5'-deoxynucleotidase: 124946699; 5'-nucleotidase: 124949031.
Deoxyadenosine => dAMP. ATP + Deoxyadenosine <=> ADP + dAMP (R02089, EC 2.7.1.145). Catalysed by deoxynucleoside kinase: 124950789, dnk.
Deoxyadenosine => Deoxyinosine. Deoxyadenosine + H2O <=> Deoxyinosine + Ammonia (R02556, EC 3.5.4.4). Catalysed by adenosine deaminase CECR1: 124953472.
Deoxyadenosine <=> Adenine. Deoxyadenosine + Orthophosphate <=> Adenine + 2-Deoxy-D-ribose 1-phosphate (R02557, EC 2.4.2.1). Catalysed by purine-nucleoside phosphorylase: 124953452.

The pathway described above: Nucleotide metabolism - Vespa velutina (Asian hornet)
KEGG pathway vve01232
Class: Pathway map

Modules complete in this genome:
Adenine ribonucleotide biosynthesis, IMP => ADP,ATP (M00049)
Guanine ribonucleotide biosynthesis, IMP => GDP,GTP (M00050)
Pyrimidine ribonucleotide biosynthesis, UMP => UDP/UTP,CDP/CTP (M00052)
Deoxyribonucleotide biosynthesis, ADP/GDP/CDP/UDP => dATP/dGTP/dCTP/dUTP (M00053)
Guanine ribonucleotide degradation, GMP => Urate (M00959)
Adenine ribonucleotide degradation, AMP => Urate (M00958)
